Caprolactam degradation in Synechococcus sp. (strain RCC307)
Subsystem of Path2Models BMID000000140568, a genome-scale metabolic model of Synechococcus sp. (strain RCC307). It holds 1 reaction and 1 gene.
The model assigns no subsystems; reactions are grouped by the KEGG pathway of their KEGG reaction, so a group may be only a fragment of its pathway. Arrows are two-way because the pipeline did not curate directions.

reaction | equation | compartment | EC | gene rule | PMID
MNXR15422_i: epsilon-Caprolactone lactonohydrolase | H2O + hexano-6-lactone ⇌ H(+) + 6-hydroxyhexanoate | intracellular | 3.1.1.-, 3.1.1.17 | SynRCC307_1922 | -